One subsystem of metaCycRxns (SysBioChalmers/RAVEN), a genome-scale metabolic model of an organism or community that the file does not name: 5 reactions.

1. L-arginine,2-oxoglutarate:oxygen oxidoreductase ((3S)-hydroxylating), EC 1.14.11.41
   2-Oxoglutarate + L-Arginine + O2 => CO2 + (2S,3S)-3-Hydroxyarginine + Succinate

2. L-hydroxyarginine lyase
   (2S,3S)-3-Hydroxyarginine => Carbamidine + 1-Pyrroline-5-carboxylate + H+ + H2O

3. L-glutamate 5-semialdehyde dehydratase (spontaneous)
   1-Pyrroline-5-carboxylate + H+ + H2O <=> L-Glutamate5-semialdehyde

4. L-Glutamate 5-semialdehyde:NAD+ oxidoreductase, EC 1.2.1.88
   L-Glutamate5-semialdehyde + NAD + H2O => L-Glutamate + NADH + 2 H+

5. 2-oxoglutarate dioxygenase (ethylene-forming), EC 1.13.12.19
   2-Oxoglutarate + O2 + 2 H+ => 3 CO2 + Ethylene + H2O
   Evidence: PMID 1445291, 1770346

Subsystem: ethylene biosynthesis II (microbes)